One subsystem of AGORA2 Roseburia nov ERR1022344, a genome-scale metabolic model of Roseburia nov ERR1022344, version 2.01: 4 reactions and 5 genes.

1. Oxaloacetate Decarboxylase, EC 1.1.1.38, 1.1.1.40, 4.1.1.-, 4.1.1.3
   H+ + Oxaloacetate -> CO2 + Pyruvate  (cytosol)
   Genes: ERR1022344.contigs.RAST.CDS.2449 or ERR1022344.contigs.RAST.CDS.2448

2. ATP:(R)-Glycerate 3-Phosphotransferase Ec:2.7.1.31
   ATP + D-glycerate -> 3-Phospho-D-glycerate + ADP + H+  (cytosol)
   Genes: ERR1022344.contigs.RAST.CDS.673 or ERR1022344.contigs.RAST.CDS.672

3. Isocitrate:NADP+ Oxidoreductase (Decarboxylating) Ec:1.1.1.42
   Isocitrate + NADP+ <-> oxalatosuccinate(3-) + H+ + NADPH  (cytosol)
   Genes: ERR1022344.contigs.RAST.CDS.1684

4. Oxalosuccinate:NADP+ Oxidoreductase (Decarboxylating) Ec:1.1.1.42
   oxalatosuccinate(3-) + H+ -> 2-Oxoglutarate + CO2  (cytosol)
   Genes: ERR1022344.contigs.RAST.CDS.1684

Subsystem: Unassigned